One subsystem of AGORA2 Bacillus amyloliquefaciens XH7, a genome-scale metabolic model of Bacillus amyloliquefaciens XH7, version 2.01: 28 reactions and 24 genes.

- O-Acetyl-L-homoserine + Reduced thioredoxin + thiosulfate(2-) <-> Acetate + proton + L-homocysteine + Sulfite + Oxidized thioredoxin in the cytosol. O-Acetyl-L-homoserine acetate-lyase (EC 2.5.1.49), encoded by BAXH7_RS11230.
- O-Acetyl-L-serine + Reduced thioredoxin + thiosulfate(2-) <-> Acetate + L-cysteine + proton + Sulfite + Oxidized thioredoxin in the cytosol. cysteine synthase (Thiosulfate) (EC 2.5.1.47), encoded by BAXH7_RS00410 or BAXH7_RS14185.
- L-cysteine + Water -> Hydrogen sulfide + Ammonium + Pyruvate in the cytosol. Cysteine Desulfhydrase (EC 4.4.1.1), encoded by BAXH7_RS12875 or (BAXH7_RS15115 or BAXH7_RS11225).
- O-Acetyl-L-homoserine + Hydrogen sulfide -> Acetate + proton + L-homocysteine in the cytosol. O-acetylhomoserine (thiol)-lyase (EC 2.5.1.49), encoded by BAXH7_RS11230.
- L-homocysteine + L-serine -> L-cystathionine + Water in the cytosol. Cystathionine Beta-Synthase (EC 4.2.1.22), encoded by BAXH7_RS12880.
- L-cystathionine + Water -> 2-Oxobutanoate + L-cysteine + Ammonium in the cytosol. Cystathionine G-Lyase (EC 4.4.1.1), encoded by BAXH7_RS12875.
- Water + O-Succinyl-L-homoserine <-> 2-Oxobutanoate + proton + Ammonium + Succinate in the cytosol. O-succinylhomoserine lyase (elimination), reversible (EC 4.2.99.9), encoded by BAXH7_RS11230.
- L-cysteine + O-Succinyl-L-homoserine <-> L-cystathionine + proton + Succinate in the cytosol. O-succinylhomoserine lyase reversible (EC 4.2.99.9), encoded by BAXH7_RS11230.
- L-cystathionine + Water -> L-homocysteine + Ammonium + Pyruvate in the cytosol. cystathionine b-lyase (EC 4.4.1.8), encoded by BAXH7_RS11225 or BAXH7_RS15115.
- S-Adenosyl-L-methionine + L-homocysteine -> S-Adenosyl-L-homocysteine + proton + L-methionine in the cytosol. homocysteine S-methyltransferase (EC 2.1.1.10), encoded by BAXH7_RS01240.
- 5 Methyltetrahydropteroyltri L glutamate + S-Adenosyl-L-homocysteine + proton <-> S-Adenosyl-L-methionine + Tetrahydropteroyltri L glutamate in the cytosol. Methyltransferase (EC 2.1.1.-), encoded by BAXH7_RS10190.
- S-Adenosyl-L-methionine + DNA cytosine -> S-Adenosyl-L-homocysteine + DNA 5-methylcytosine + proton in the cytosol. S-Adenosyl-L-methionine DNA cytosine-5--methyltransferase, encoded by BAXH7_RS12890.
- S-Adenosyl-L-homocysteine + Water <-> Adenine + S-Ribosyl-L-homocysteine in the cytosol. S-adenosylhomocysteine nucleosidase reversible (EC 3.2.2.9), encoded by BAXH7_RS12885 and BAXH7_RS12885.
- S-Ribosyl-L-homocysteine -> 4,5-dihydroxy-2,3-pentanedione + L-homocysteine in the cytosol. S-ribosylhomocysteine cleavage enzyme (EC 4.4.1.21), encoded by BAXH7_RS14465.
- L-homocysteine + S-Methyl-L-methionine -> proton + 2 L-methionine in the cytosol. Homocysteine Methyltransferase (EC 2.1.1.10), encoded by BAXH7_RS01240.
- ATP + Water + L-methionine -> S-Adenosyl-L-methionine + hydrogenphosphate + Diphosphate in the cytosol. Methionine Adenosyltransferase (EC 2.5.1.6), encoded by BAXH7_RS14405.
- L-Methionine Sulfoxide + Reduced thioredoxin <-> Water + L-methionine + Oxidized thioredoxin in the cytosol. L-methionine-S-oxide reductase, reversible (EC 1.8.4.13, 1.8.4.14), encoded by BAXH7_RS06995.
- 5 Methyltetrahydropteroyltri L glutamate + L-homocysteine -> L-methionine + Tetrahydropteroyltri L glutamate in the cytosol. 5 methyltetrahydropteroyltriglutamate homocysteine S methyltransferase (EC 2.1.1.14), encoded by BAXH7_RS10190.
- O-Acetyl-L-homoserine + L-cysteine -> Acetate + L-cystathionine + proton in the cytosol. O-Acetyl-L-homoserine succinate-lyase (adding cysteine) (EC 2.5.1.48), encoded by BAXH7_RS11230.
- O-Acetyl-L-serine + Hydrogen sulfide -> Acetate + L-cysteine + proton in the cytosol. cysteine synthase (EC 2.5.1.47), encoded by BAXH7_RS00410 or BAXH7_RS14185.
- 2-Hydroxy-3-keto-5-methylthiopentenyl-1-phosphate -> 2,3-diketo-5-methylthio-1-phosphopentane in the cytosol. 2-Hydroxy-3-keto-5-methylthiopentenyl-1-phosphate isomerase (EC 5.3.2.5), encoded by BAXH7_RS10035.
- 2,3-diketo-5-methylthio-1-phosphopentane + Water -> 1,2-Dihydroxy-5-(Methylthio)Pent-1-En-3-One + proton + hydrogenphosphate in the cytosol. Acireductone Synthase (Homo Sapiens), encoded by BAXH7_RS10030.
- 1,2-Dihydroxy-5-(Methylthio)Pent-1-En-3-One + O2 -> 2-keto-4-methylthiobutyrate + Formate + proton in the cytosol. Acireductone Dixoygenase 1 (Homo Sapiens), encoded by BAXH7_RS10020.
- 2-keto-4-methylthiobutyrate + L-glutamate -> 2-Oxoglutarate + L-methionine in the cytosol. 2-keto-4-methylthiobutyrate transamination (EC 2.6.1.5, 2.6.1.57), encoded by BAXH7_RS18440 or BAXH7_RS10040.
- L-homoserine + Succinyl-CoA -> Coenzyme A + O-Succinyl-L-homoserine in the cytosol. homoserine O-succinyltransferase (EC 2.3.1.46), encoded by BAXH7_RS06900.
- Phosphoadenosine phosphosulfate + Reduced thioredoxin -> 2 proton + adenosine 3,5-bismonophosphate(4-) + Sulfite + Oxidized thioredoxin in the cytosol. RE3009C, encoded by BAXH7_RS09100 and BAXH7_RS09100.
- Acetyl-CoA + L-serine -> O-Acetyl-L-serine + Coenzyme A in the cytosol. Serine acetyltransferase (EC 2.3.1.30), encoded by BAXH7_RS00525.
- L-serine -> Ammonium + Pyruvate in the cytosol. L-Serine Ammonia-Lyase Ec:4.3.1.17, encoded by BAXH7_RS08955 and BAXH7_RS08950.

Genes: BAXH7_RS10190, BAXH7_RS12885, BAXH7_RS11230, BAXH7_RS12890, BAXH7_RS12875, BAXH7_RS15115, BAXH7_RS11225, BAXH7_RS00410, BAXH7_RS14185, BAXH7_RS12880, BAXH7_RS10020, BAXH7_RS10030, BAXH7_RS01240, BAXH7_RS10035, BAXH7_RS06900, BAXH7_RS14405, BAXH7_RS06995, BAXH7_RS09100, BAXH7_RS14465, BAXH7_RS00525, BAXH7_RS18440, BAXH7_RS10040, BAXH7_RS08955, BAXH7_RS08950

Subsystem: Methionine and cysteine metabolism